Amino sugar and nucleotide sugar metabolism in Lactobacillus johnsonii
Subsystem of Lactobacillus johnsonii strain UMNLJ113 (Tjmoutinho/Lactobacillus), a genome-scale metabolic model of Lactobacillus johnsonii. It holds 15 reactions and 13 genes.
The model file names no subsystems; reactions are grouped by the subsystem or pathway that their identifiers have in BiGG, VMH, KEGG or MetaCyc, so a group may be only a fragment of its pathway.

1. CDP-3,6-dideoxy-D-glucose 2-epimerase, EC 5.1.3.10
   CDPparatose ⇌ CDPtyvelose  (cytosol)
   Genes: 33959_._348_._peg_._1321

2. N-Acetyl-D-glucosamine-6-phosphate amidohydrolase, EC 3.5.1.25
   H2O + N-Acetyl-D-glucosamine 6-phosphate ⇌ Acetate + D-Glucosamine phosphate  (cytosol)
   Genes: 33959_._348_._peg_._1721

3. D-glucosamine-6-phosphate aminohydrolase (ketol isomerizing), EC 3.5.99.6
   H2O + D-Glucosamine phosphate → NH3 + D-fructose-6-phosphate  (cytosol)
   Genes: 33959_._348_._peg_._1142

4. D-Glucosamine 1-phosphate 1,6-phosphomutase, EC 5.4.2.10
   D-Glucosamine1-phosphate ⇌ D-Glucosamine phosphate  (cytosol)
   Genes: 33959_._348_._peg_._910

5. UTP:alpha-D-xylose-1-phosphate uridylyltransferase, EC 2.7.7.11
   UTP + alpha-D-Xylose 1-phosphate ⇌ PPi + H+ + UDP-xylose  (cytosol)
   Genes: 33959_._348_._peg_._1084

6. N-Acetyl-D-glucosamine 6-phosphate 2-epimerase, EC 5.1.3.9
   N-Acetyl-D-glucosamine 6-phosphate ⇌ N-Acetylmannosamine 6-phosphate  (cytosol)
   Genes: 33959_._348_._peg_._1182

7. ATP:N-acyl-D-mannosamine 6-phosphotransferase, EC 2.7.1.60
   ATP + N-Acetyl-D-mannosamine ⇌ ADP + H+ + N-Acetylmannosamine 6-phosphate  (cytosol)
   Genes: 33959_._348_._peg_._227

8. UDP-N-acetylmuramate:NADP+ oxidoreductase, EC 1.1.1.158, 1.3.1.98
   NADP + UDP-MurNAc ⇌ NADPH + H+ + UDP-N-acetylglucosamine enolpyruvate  (cytosol)
   Genes: 33959_._348_._peg_._903

9. Phosphoenolpyruvate:UDP-N-acetyl-D-glucosamine 1-carboxyvinyl-transferase, EC 2.5.1.7
   UDP-N-acetylglucosamine + Phosphoenolpyruvate ⇌ Phosphate + UDP-N-acetylglucosamine enolpyruvate  (cytosol)
   Genes: 33959_._348_._peg_._1466

10. Acetyl-CoA:D-glucosamine-1-phosphate N-acetyltransferase, EC 2.3.1.157
   Acetyl-CoA + D-Glucosamine1-phosphate → CoA + H+ + N-Acetyl-D-glucosamine1-phosphate  (cytosol)
   Genes: 33959_._348_._peg_._240 and 33959_._348_._peg_._240

11. UTP:N-acetyl-alpha-D-glucosamine-1-phosphate uridylyltransferase, EC 2.7.7.23
   UTP + N-Acetyl-D-glucosamine1-phosphate ⇌ PPi + UDP-N-acetylglucosamine  (cytosol)
   Genes: 33959_._348_._peg_._240 and 33959_._348_._peg_._240

12. UDP-N-acetyl-D-glucosamine 2-epimerase, EC 3.2.1.183, 5.1.3.14
   H2O + UDP-N-acetylglucosamine → UDP + N-Acetyl-D-mannosamine  (cytosol)
   Genes: 33959_._348_._peg_._1321

13. UDP-N-acetyl-D-glucosamine 4-epimerase, EC 5.1.3.2, 5.1.3.7
   UDP-N-acetylglucosamine ⇌ UDP-N-acetyl-D-galactosamine  (cytosol)
   Genes: 33959_._348_._peg_._717 or 33959_._348_._peg_._866

14. UDP-N-acetyl-D-glucosamine 2-epimerase, EC 5.1.3.14
   UDP-N-acetylglucosamine ⇌ UDP-N-acetyl-D-mannosamine  (cytosol)
   Genes: 33959_._348_._peg_._1321

15. ATP:D-galacturonate 1-phosphotransferase, EC 2.7.1.44
   ATP + D-Galacturonate ⇌ ADP + H+ + D-Galacturonate 1-phosphate  (cytosol)
   Genes: 33959_._348_._peg_._1077

Genes: 33959_._348_._peg_._1321, 33959_._348_._peg_._717, 33959_._348_._peg_._866, 33959_._348_._peg_._1721, 33959_._348_._peg_._1084, 33959_._348_._peg_._227, 33959_._348_._peg_._1142, 33959_._348_._peg_._1182, 33959_._348_._peg_._903, 33959_._348_._peg_._1466, 33959_._348_._peg_._240, 33959_._348_._peg_._1077, 33959_._348_._peg_._910